Diacylglycerol kinase gamma (gene DGKG, UniProt P49619, HMDBP00225, locus 3q27.2-q27.3); also called DAG kinase gamma, DGK-gamma, Diglyceride kinase gamma (part 10 of 13)

Organism: Homo sapiens

Associated metabolites:
PA(22:2(13Z,16Z)/22:6(5Z,7Z,10Z,13Z,16Z,19Z)-OH(4)); PA(22:2(13Z,16Z)/22:6(5Z,8E,10Z,13Z,15E,19Z)-2OH(7S, 17S)); PA(22:2(13Z,16Z)/24:0); PA(22:2(13Z,16Z)/24:1(15Z)); PA(22:2(13Z,16Z)/5-iso PGF2VI); PA(22:2(13Z,16Z)/6 keto-PGF1alpha); PA(22:2(13Z,16Z)/LTE4); PA(22:2(13Z,16Z)/PGD1); PA(22:2(13Z,16Z)/PGD2); PA(22:2(13Z,16Z)/PGE1); PA(22:2(13Z,16Z)/PGE2); PA(22:2(13Z,16Z)/PGF1alpha); PA(22:2(13Z,16Z)/PGF2alpha); PA(22:2(13Z,16Z)/PGJ2); PA(22:2(13Z,16Z)/TXB2); PA(22:4(7Z,10Z,13Z,16Z)/14:0); PA(22:4(7Z,10Z,13Z,16Z)/14:1(9Z)); PA(22:4(7Z,10Z,13Z,16Z)/15:0); PA(22:4(7Z,10Z,13Z,16Z)/16:0); PA(22:4(7Z,10Z,13Z,16Z)/16:1(9Z)); PA(22:4(7Z,10Z,13Z,16Z)/18:0); PA(22:4(7Z,10Z,13Z,16Z)/18:1(11Z)); PA(22:4(7Z,10Z,13Z,16Z)/18:1(12Z)-2OH(9,10)); PA(22:4(7Z,10Z,13Z,16Z)/18:1(12Z)-O(9S,10R)); PA(22:4(7Z,10Z,13Z,16Z)/18:1(9Z)); PA(22:4(7Z,10Z,13Z,16Z)/18:1(9Z)-O(12,13)); PA(22:4(7Z,10Z,13Z,16Z)/18:2(10E,12Z)+=O(9)); PA(22:4(7Z,10Z,13Z,16Z)/18:2(9Z,11E)+=O(13)); PA(22:4(7Z,10Z,13Z,16Z)/18:2(9Z,12Z)); PA(22:4(7Z,10Z,13Z,16Z)/18:3(10,12,15)-OH(9)); PA(22:4(7Z,10Z,13Z,16Z)/18:3(6Z,9Z,12Z)); PA(22:4(7Z,10Z,13Z,16Z)/18:3(9,11,15)-OH(13)); PA(22:4(7Z,10Z,13Z,16Z)/18:3(9Z,12Z,15Z)); PA(22:4(7Z,10Z,13Z,16Z)/18:4(6Z,9Z,12Z,15Z)); PA(22:4(7Z,10Z,13Z,16Z)/20:0); PA(22:4(7Z,10Z,13Z,16Z)/20:1(11Z)); PA(22:4(7Z,10Z,13Z,16Z)/20:2(11Z,14Z)); PA(22:4(7Z,10Z,13Z,16Z)/20:3(5Z,11Z,14Z)-O(8,9)); PA(22:4(7Z,10Z,13Z,16Z)/20:3(5Z,8Z,11Z)); PA(22:4(7Z,10Z,13Z,16Z)/20:3(5Z,8Z,11Z)-O(14R,15S)); PA(22:4(7Z,10Z,13Z,16Z)/20:3(5Z,8Z,14Z)-O(11S,12R)); PA(22:4(7Z,10Z,13Z,16Z)/20:3(6,8,11)-OH(5)); PA(22:4(7Z,10Z,13Z,16Z)/20:3(8Z,11Z,14Z)); PA(22:4(7Z,10Z,13Z,16Z)/20:3(8Z,11Z,14Z)-2OH(5,6)); PA(22:4(7Z,10Z,13Z,16Z)/20:3(8Z,11Z,14Z)-O(5,6)); PA(22:4(7Z,10Z,13Z,16Z)/20:4(5E,8Z,12Z,14Z)-OH(11R)); PA(22:4(7Z,10Z,13Z,16Z)/20:4(5Z,7E,11Z,14Z)-OH(9)); PA(22:4(7Z,10Z,13Z,16Z)/20:4(5Z,8Z,10E,14Z)-OH(12S)); PA(22:4(7Z,10Z,13Z,16Z)/20:4(5Z,8Z,11Z,13E)+=O(15)); PA(22:4(7Z,10Z,13Z,16Z)/20:4(5Z,8Z,11Z,13E)-OH(15S)); PA(22:4(7Z,10Z,13Z,16Z)/20:4(5Z,8Z,11Z,14Z)); PA(22:4(7Z,10Z,13Z,16Z)/20:4(5Z,8Z,11Z,14Z)-OH(16R)); PA(22:4(7Z,10Z,13Z,16Z)/20:4(5Z,8Z,11Z,14Z)-OH(17)); PA(22:4(7Z,10Z,13Z,16Z)/20:4(5Z,8Z,11Z,14Z)-OH(18R)); PA(22:4(7Z,10Z,13Z,16Z)/20:4(5Z,8Z,11Z,14Z)-OH(19S)); PA(22:4(7Z,10Z,13Z,16Z)/20:4(5Z,8Z,11Z,14Z)-OH(20)); PA(22:4(7Z,10Z,13Z,16Z)/20:4(6E,8Z,11Z,13E)-2OH(5S,15S)); PA(22:4(7Z,10Z,13Z,16Z)/20:4(6E,8Z,11Z,14Z)+=O(5)); PA(22:4(7Z,10Z,13Z,16Z)/20:4(6E,8Z,11Z,14Z)-OH(5S)); PA(22:4(7Z,10Z,13Z,16Z)/20:4(6Z,8E,10E,14Z)-2OH(5S,12R)); PA(22:4(7Z,10Z,13Z,16Z)/20:4(7E,9E,11Z,13E)-3OH(5S,6R,15S)); PA(22:4(7Z,10Z,13Z,16Z)/20:4(8Z,11Z,14Z,17Z)); PA(22:4(7Z,10Z,13Z,16Z)/20:4(8Z,11Z,14Z,17Z)-2OH(5S,6R)); PA(22:4(7Z,10Z,13Z,16Z)/20:5(5Z,8Z,10E,14Z,17Z)-OH(12)); PA(22:4(7Z,10Z,13Z,16Z)/20:5(5Z,8Z,11Z,14Z,16E)-OH(18)); PA(22:4(7Z,10Z,13Z,16Z)/20:5(5Z,8Z,11Z,14Z,16E)-OH(18R)); PA(22:4(7Z,10Z,13Z,16Z)/20:5(5Z,8Z,11Z,14Z,17Z)); PA(22:4(7Z,10Z,13Z,16Z)/20:5(6E,8Z,11Z,14Z,17Z)-OH(5)); PA(22:4(7Z,10Z,13Z,16Z)/20:5(7Z,9Z,11E,13E,17Z)-3OH(5,6,15)); PA(22:4(7Z,10Z,13Z,16Z)/22:0); PA(22:4(7Z,10Z,13Z,16Z)/22:1(13Z)); PA(22:4(7Z,10Z,13Z,16Z)/22:2(13Z,16Z)); PA(22:4(7Z,10Z,13Z,16Z)/22:4(7Z,10Z,13Z,16Z)); PA(22:4(7Z,10Z,13Z,16Z)/22:5(4Z,7Z,10Z,13Z,16Z)); PA(22:4(7Z,10Z,13Z,16Z)/22:5(4Z,7Z,10Z,13Z,19Z)-O(16,17)); PA(22:4(7Z,10Z,13Z,16Z)/22:5(7Z,10Z,13Z,16Z,19Z)); PA(22:4(7Z,10Z,13Z,16Z)/22:6(4Z,7Z,10Z,12E,16Z,19Z)-OH(14)); PA(22:4(7Z,10Z,13Z,16Z)/22:6(4Z,7Z,10Z,13E,15E,19Z)-OH(17)); PA(22:4(7Z,10Z,13Z,16Z)/22:6(4Z,7Z,10Z,13Z,16Z,19Z)); PA(22:4(7Z,10Z,13Z,16Z)/22:6(4Z,7Z,11E,13Z,15E,19Z)-2OH(10S,17)); PA(22:4(7Z,10Z,13Z,16Z)/22:6(4Z,8Z,10Z,13Z,16Z,19Z)-OH(7)); PA(22:4(7Z,10Z,13Z,16Z)/22:6(5Z,7Z,10Z,13Z,16Z,19Z)-OH(4)); PA(22:4(7Z,10Z,13Z,16Z)/22:6(5Z,8E,10Z,13Z,15E,19Z)-2OH(7S, 17S)); PA(22:4(7Z,10Z,13Z,16Z)/24:0); PA(22:4(7Z,10Z,13Z,16Z)/24:1(15Z)); PA(22:4(7Z,10Z,13Z,16Z)/5-iso PGF2VI); PA(22:4(7Z,10Z,13Z,16Z)/6 keto-PGF1alpha); PA(22:4(7Z,10Z,13Z,16Z)/LTE4); PA(22:4(7Z,10Z,13Z,16Z)/PGD1); PA(22:4(7Z,10Z,13Z,16Z)/PGD2); PA(22:4(7Z,10Z,13Z,16Z)/PGE1); PA(22:4(7Z,10Z,13Z,16Z)/PGE2); PA(22:4(7Z,10Z,13Z,16Z)/PGF1alpha); PA(22:4(7Z,10Z,13Z,16Z)/PGF2alpha); PA(22:4(7Z,10Z,13Z,16Z)/PGJ2); PA(22:4(7Z,10Z,13Z,16Z)/TXB2); PA(22:5(4Z,7Z,10Z,13Z,16Z)/14:0); PA(22:5(4Z,7Z,10Z,13Z,16Z)/14:1(9Z)); PA(22:5(4Z,7Z,10Z,13Z,16Z)/15:0); PA(22:5(4Z,7Z,10Z,13Z,16Z)/16:0); PA(22:5(4Z,7Z,10Z,13Z,16Z)/16:1(9Z)); PA(22:5(4Z,7Z,10Z,13Z,16Z)/18:0); PA(22:5(4Z,7Z,10Z,13Z,16Z)/18:1(11Z)); PA(22:5(4Z,7Z,10Z,13Z,16Z)/18:1(12Z)-2OH(9,10)); PA(22:5(4Z,7Z,10Z,13Z,16Z)/18:1(12Z)-O(9S,10R)); PA(22:5(4Z,7Z,10Z,13Z,16Z)/18:1(9Z)); PA(22:5(4Z,7Z,10Z,13Z,16Z)/18:1(9Z)-O(12,13)); PA(22:5(4Z,7Z,10Z,13Z,16Z)/18:2(10E,12Z)+=O(9)); PA(22:5(4Z,7Z,10Z,13Z,16Z)/18:2(9Z,11E)+=O(13)); PA(22:5(4Z,7Z,10Z,13Z,16Z)/18:2(9Z,12Z)); PA(22:5(4Z,7Z,10Z,13Z,16Z)/18:3(10,12,15)-OH(9)); PA(22:5(4Z,7Z,10Z,13Z,16Z)/18:3(6Z,9Z,12Z)); PA(22:5(4Z,7Z,10Z,13Z,16Z)/18:3(9,11,15)-OH(13)); PA(22:5(4Z,7Z,10Z,13Z,16Z)/18:3(9Z,12Z,15Z)); PA(22:5(4Z,7Z,10Z,13Z,16Z)/18:4(6Z,9Z,12Z,15Z)); PA(22:5(4Z,7Z,10Z,13Z,16Z)/20:0); PA(22:5(4Z,7Z,10Z,13Z,16Z)/20:1(11Z)); PA(22:5(4Z,7Z,10Z,13Z,16Z)/20:2(11Z,14Z)); PA(22:5(4Z,7Z,10Z,13Z,16Z)/20:3(5Z,11Z,14Z)-O(8,9)); PA(22:5(4Z,7Z,10Z,13Z,16Z)/20:3(5Z,8Z,11Z)); PA(22:5(4Z,7Z,10Z,13Z,16Z)/20:3(5Z,8Z,11Z)-O(14R,15S)); PA(22:5(4Z,7Z,10Z,13Z,16Z)/20:3(5Z,8Z,14Z)-O(11S,12R)); PA(22:5(4Z,7Z,10Z,13Z,16Z)/20:3(6,8,11)-OH(5)); PA(22:5(4Z,7Z,10Z,13Z,16Z)/20:3(8Z,11Z,14Z)); PA(22:5(4Z,7Z,10Z,13Z,16Z)/20:3(8Z,11Z,14Z)-2OH(5,6)); PA(22:5(4Z,7Z,10Z,13Z,16Z)/20:3(8Z,11Z,14Z)-O(5,6)); PA(22:5(4Z,7Z,10Z,13Z,16Z)/20:4(5E,8Z,12Z,14Z)-OH(11R)); PA(22:5(4Z,7Z,10Z,13Z,16Z)/20:4(5Z,7E,11Z,14Z)-OH(9)); PA(22:5(4Z,7Z,10Z,13Z,16Z)/20:4(5Z,8Z,10E,14Z)-OH(12S)); PA(22:5(4Z,7Z,10Z,13Z,16Z)/20:4(5Z,8Z,11Z,13E)+=O(15)); PA(22:5(4Z,7Z,10Z,13Z,16Z)/20:4(5Z,8Z,11Z,13E)-OH(15S)); PA(22:5(4Z,7Z,10Z,13Z,16Z)/20:4(5Z,8Z,11Z,14Z)); PA(22:5(4Z,7Z,10Z,13Z,16Z)/20:4(5Z,8Z,11Z,14Z)-OH(16R)); PA(22:5(4Z,7Z,10Z,13Z,16Z)/20:4(5Z,8Z,11Z,14Z)-OH(18R)); PA(22:5(4Z,7Z,10Z,13Z,16Z)/20:4(5Z,8Z,11Z,14Z)-OH(19S)); PA(22:5(4Z,7Z,10Z,13Z,16Z)/20:4(5Z,8Z,11Z,14Z)-OH(20)); PA(22:5(4Z,7Z,10Z,13Z,16Z)/20:4(6E,8Z,11Z,13E)-2OH(5S,15S)); PA(22:5(4Z,7Z,10Z,13Z,16Z)/20:4(6E,8Z,11Z,14Z)+=O(5)); PA(22:5(4Z,7Z,10Z,13Z,16Z)/20:4(6E,8Z,11Z,14Z)-OH(5S)); PA(22:5(4Z,7Z,10Z,13Z,16Z)/20:4(6Z,8E,10E,14Z)-2OH(5S,12R)); PA(22:5(4Z,7Z,10Z,13Z,16Z)/20:4(7E,9E,11Z,13E)-3OH(5S,6R,15S)); PA(22:5(4Z,7Z,10Z,13Z,16Z)/20:4(8Z,11Z,14Z,17Z)); PA(22:5(4Z,7Z,10Z,13Z,16Z)/20:4(8Z,11Z,14Z,17Z)-2OH(5S,6R)); PA(22:5(4Z,7Z,10Z,13Z,16Z)/20:5(5Z,8Z,10E,14Z,17Z)-OH(12)); PA(22:5(4Z,7Z,10Z,13Z,16Z)/20:5(5Z,8Z,11Z,14Z,16E)-OH(18)); PA(22:5(4Z,7Z,10Z,13Z,16Z)/20:5(5Z,8Z,11Z,14Z,16E)-OH(18R)); PA(22:5(4Z,7Z,10Z,13Z,16Z)/20:5(5Z,8Z,11Z,14Z,17Z)); PA(22:5(4Z,7Z,10Z,13Z,16Z)/20:5(6E,8Z,11Z,14Z,17Z)-OH(5)); PA(22:5(4Z,7Z,10Z,13Z,16Z)/20:5(7Z,9Z,11E,13E,17Z)-3OH(5,6,15)); PA(22:5(4Z,7Z,10Z,13Z,16Z)/22:0); PA(22:5(4Z,7Z,10Z,13Z,16Z)/22:1(13Z)); PA(22:5(4Z,7Z,10Z,13Z,16Z)/22:2(13Z,16Z)); PA(22:5(4Z,7Z,10Z,13Z,16Z)/22:4(7Z,10Z,13Z,16Z)); PA(22:5(4Z,7Z,10Z,13Z,16Z)/22:5(4Z,7Z,10Z,13Z,16Z)); PA(22:5(4Z,7Z,10Z,13Z,16Z)/22:5(4Z,7Z,10Z,13Z,19Z)-O(16,17)); PA(22:5(4Z,7Z,10Z,13Z,16Z)/22:5(7Z,10Z,13Z,16Z,19Z)); PA(22:5(4Z,7Z,10Z,13Z,16Z)/22:6(4Z,7Z,10Z,12E,16Z,19Z)-OH(14)); PA(22:5(4Z,7Z,10Z,13Z,16Z)/22:6(4Z,7Z,10Z,13E,15E,19Z)-OH(17)); PA(22:5(4Z,7Z,10Z,13Z,16Z)/22:6(4Z,7Z,10Z,13Z,16Z,19Z)); PA(22:5(4Z,7Z,10Z,13Z,16Z)/22:6(4Z,7Z,11E,13Z,15E,19Z)-2OH(10S,17)); PA(22:5(4Z,7Z,10Z,13Z,16Z)/22:6(4Z,8Z,10Z,13Z,16Z,19Z)-OH(7)); PA(22:5(4Z,7Z,10Z,13Z,16Z)/22:6(5Z,7Z,10Z,13Z,16Z,19Z)-OH(4)); PA(22:5(4Z,7Z,10Z,13Z,16Z)/22:6(5Z,8E,10Z,13Z,15E,19Z)-2OH(7S, 17S)); PA(22:5(4Z,7Z,10Z,13Z,16Z)/24:0); PA(22:5(4Z,7Z,10Z,13Z,16Z)/24:1(15Z)); PA(22:5(4Z,7Z,10Z,13Z,16Z)/5-iso PGF2VI); PA(22:5(4Z,7Z,10Z,13Z,16Z)/6 keto-PGF1alpha); PA(22:5(4Z,7Z,10Z,13Z,16Z)/LTE4); PA(22:5(4Z,7Z,10Z,13Z,16Z)/PGD1); PA(22:5(4Z,7Z,10Z,13Z,16Z)/PGD2); PA(22:5(4Z,7Z,10Z,13Z,16Z)/PGE1); PA(22:5(4Z,7Z,10Z,13Z,16Z)/PGE2); PA(22:5(4Z,7Z,10Z,13Z,16Z)/PGF1alpha); PA(22:5(4Z,7Z,10Z,13Z,16Z)/PGF2alpha); PA(22:5(4Z,7Z,10Z,13Z,16Z)/PGJ2); PA(22:5(4Z,7Z,10Z,13Z,16Z)/TXB2); PA(22:5(4Z,7Z,10Z,13Z,19Z)-O(16,17)/10:0); PA(22:5(4Z,7Z,10Z,13Z,19Z)-O(16,17)/12:0); PA(22:5(4Z,7Z,10Z,13Z,19Z)-O(16,17)/13:0); PA(22:5(4Z,7Z,10Z,13Z,19Z)-O(16,17)/14:0); PA(22:5(4Z,7Z,10Z,13Z,19Z)-O(16,17)/14:1(9Z)); PA(22:5(4Z,7Z,10Z,13Z,19Z)-O(16,17)/15:0); PA(22:5(4Z,7Z,10Z,13Z,19Z)-O(16,17)/16:0); PA(22:5(4Z,7Z,10Z,13Z,19Z)-O(16,17)/16:1(9Z)); PA(22:5(4Z,7Z,10Z,13Z,19Z)-O(16,17)/17:0); PA(22:5(4Z,7Z,10Z,13Z,19Z)-O(16,17)/18:0); PA(22:5(4Z,7Z,10Z,13Z,19Z)-O(16,17)/18:1(11Z)); PA(22:5(4Z,7Z,10Z,13Z,19Z)-O(16,17)/18:1(9Z)); PA(22:5(4Z,7Z,10Z,13Z,19Z)-O(16,17)/18:2(9Z,11Z)); PA(22:5(4Z,7Z,10Z,13Z,19Z)-O(16,17)/18:2(9Z,12Z)); PA(22:5(4Z,7Z,10Z,13Z,19Z)-O(16,17)/18:3(6Z,9Z,12Z)); PA(22:5(4Z,7Z,10Z,13Z,19Z)-O(16,17)/18:3(9Z,12Z,15Z)); PA(22:5(4Z,7Z,10Z,13Z,19Z)-O(16,17)/18:4(6Z,9Z,12Z,15Z)); PA(22:5(4Z,7Z,10Z,13Z,19Z)-O(16,17)/19:0); PA(22:5(4Z,7Z,10Z,13Z,19Z)-O(16,17)/19:2(10Z,13Z)); PA(22:5(4Z,7Z,10Z,13Z,19Z)-O(16,17)/20:0); PA(22:5(4Z,7Z,10Z,13Z,19Z)-O(16,17)/20:1(11Z)); PA(22:5(4Z,7Z,10Z,13Z,19Z)-O(16,17)/20:2(11Z,14Z)); PA(22:5(4Z,7Z,10Z,13Z,19Z)-O(16,17)/20:3(5Z,8Z,11Z)); PA(22:5(4Z,7Z,10Z,13Z,19Z)-O(16,17)/20:3(8Z,11Z,14Z)); PA(22:5(4Z,7Z,10Z,13Z,19Z)-O(16,17)/20:4(5Z,8Z,11Z,14Z)); PA(22:5(4Z,7Z,10Z,13Z,19Z)-O(16,17)/20:4(8Z,11Z,14Z,17Z)); PA(22:5(4Z,7Z,10Z,13Z,19Z)-O(16,17)/20:5(5Z,8Z,11Z,14Z,17Z)); PA(22:5(4Z,7Z,10Z,13Z,19Z)-O(16,17)/21:0); PA(22:5(4Z,7Z,10Z,13Z,19Z)-O(16,17)/22:0); PA(22:5(4Z,7Z,10Z,13Z,19Z)-O(16,17)/22:1(13Z)); PA(22:5(4Z,7Z,10Z,13Z,19Z)-O(16,17)/22:2(13Z,16Z)); PA(22:5(4Z,7Z,10Z,13Z,19Z)-O(16,17)/22:4(7Z,10Z,13Z,16Z)); PA(22:5(4Z,7Z,10Z,13Z,19Z)-O(16,17)/22:5(4Z,7Z,10Z,13Z,16Z)); PA(22:5(4Z,7Z,10Z,13Z,19Z)-O(16,17)/22:5(7Z,10Z,13Z,16Z,19Z)); PA(22:5(4Z,7Z,10Z,13Z,19Z)-O(16,17)/22:6(4Z,7Z,10Z,13Z,16Z,19Z)); PA(22:5(4Z,7Z,10Z,13Z,19Z)-O(16,17)/24:0); PA(22:5(4Z,7Z,10Z,13Z,19Z)-O(16,17)/24:1(15Z)); PA(22:5(4Z,7Z,10Z,13Z,19Z)-O(16,17)/2:0); PA(22:5(4Z,7Z,10Z,13Z,19Z)-O(16,17)/8:0); PA(22:5(4Z,7Z,10Z,13Z,19Z)-O(16,17)/a-13:0); PA(22:5(4Z,7Z,10Z,13Z,19Z)-O(16,17)/a-15:0); PA(22:5(4Z,7Z,10Z,13Z,19Z)-O(16,17)/a-17:0); PA(22:5(4Z,7Z,10Z,13Z,19Z)-O(16,17)/a-21:0); PA(22:5(4Z,7Z,10Z,13Z,19Z)-O(16,17)/a-25:0); PA(22:5(4Z,7Z,10Z,13Z,19Z)-O(16,17)/i-12:0); PA(22:5(4Z,7Z,10Z,13Z,19Z)-O(16,17)/i-13:0); PA(22:5(4Z,7Z,10Z,13Z,19Z)-O(16,17)/i-14:0); PA(22:5(4Z,7Z,10Z,13Z,19Z)-O(16,17)/i-15:0); PA(22:5(4Z,7Z,10Z,13Z,19Z)-O(16,17)/i-16:0); PA(22:5(4Z,7Z,10Z,13Z,19Z)-O(16,17)/i-17:0); PA(22:5(4Z,7Z,10Z,13Z,19Z)-O(16,17)/i-18:0); PA(22:5(4Z,7Z,10Z,13Z,19Z)-O(16,17)/i-19:0); PA(22:5(4Z,7Z,10Z,13Z,19Z)-O(16,17)/i-20:0); PA(22:5(4Z,7Z,10Z,13Z,19Z)-O(16,17)/i-21:0); PA(22:5(4Z,7Z,10Z,13Z,19Z)-O(16,17)/i-22:0); PA(22:5(4Z,7Z,10Z,13Z,19Z)-O(16,17)/i-24:0); PA(22:5(4Z,7Z,10Z,13Z,19Z)-O(16,17)/P-16:0); PA(22:5(7Z,10Z,13Z,16Z,19Z)/14:0); PA(22:5(7Z,10Z,13Z,16Z,19Z)/14:1(9Z)); PA(22:5(7Z,10Z,13Z,16Z,19Z)/15:0); PA(22:5(7Z,10Z,13Z,16Z,19Z)/16:0); PA(22:5(7Z,10Z,13Z,16Z,19Z)/16:1(9Z)); PA(22:5(7Z,10Z,13Z,16Z,19Z)/18:0); PA(22:5(7Z,10Z,13Z,16Z,19Z)/18:1(11Z)); PA(22:5(7Z,10Z,13Z,16Z,19Z)/18:1(12Z)-2OH(9,10)); PA(22:5(7Z,10Z,13Z,16Z,19Z)/18:1(12Z)-O(9S,10R)); PA(22:5(7Z,10Z,13Z,16Z,19Z)/18:1(9Z)); PA(22:5(7Z,10Z,13Z,16Z,19Z)/18:1(9Z)-O(12,13)); PA(22:5(7Z,10Z,13Z,16Z,19Z)/18:2(10E,12Z)+=O(9)); PA(22:5(7Z,10Z,13Z,16Z,19Z)/18:2(9Z,11E)+=O(13)); PA(22:5(7Z,10Z,13Z,16Z,19Z)/18:2(9Z,12Z)); PA(22:5(7Z,10Z,13Z,16Z,19Z)/18:3(10,12,15)-OH(9)); PA(22:5(7Z,10Z,13Z,16Z,19Z)/18:3(6Z,9Z,12Z)); PA(22:5(7Z,10Z,13Z,16Z,19Z)/18:3(9,11,15)-OH(13)); PA(22:5(7Z,10Z,13Z,16Z,19Z)/18:3(9Z,12Z,15Z)); PA(22:5(7Z,10Z,13Z,16Z,19Z)/18:4(6Z,9Z,12Z,15Z)); PA(22:5(7Z,10Z,13Z,16Z,19Z)/20:0); PA(22:5(7Z,10Z,13Z,16Z,19Z)/20:1(11Z)); PA(22:5(7Z,10Z,13Z,16Z,19Z)/20:2(11Z,14Z)); PA(22:5(7Z,10Z,13Z,16Z,19Z)/20:3(5Z,11Z,14Z)-O(8,9)); PA(22:5(7Z,10Z,13Z,16Z,19Z)/20:3(5Z,8Z,11Z)); PA(22:5(7Z,10Z,13Z,16Z,19Z)/20:3(5Z,8Z,11Z)-O(14R,15S)); PA(22:5(7Z,10Z,13Z,16Z,19Z)/20:3(5Z,8Z,14Z)-O(11S,12R)); PA(22:5(7Z,10Z,13Z,16Z,19Z)/20:3(6,8,11)-OH(5)); PA(22:5(7Z,10Z,13Z,16Z,19Z)/20:3(8Z,11Z,14Z)); PA(22:5(7Z,10Z,13Z,16Z,19Z)/20:3(8Z,11Z,14Z)-2OH(5,6)); PA(22:5(7Z,10Z,13Z,16Z,19Z)/20:3(8Z,11Z,14Z)-O(5,6)); PA(22:5(7Z,10Z,13Z,16Z,19Z)/20:4(5E,8Z,12Z,14Z)-OH(11R)); PA(22:5(7Z,10Z,13Z,16Z,19Z)/20:4(5Z,7E,11Z,14Z)-OH(9)); PA(22:5(7Z,10Z,13Z,16Z,19Z)/20:4(5Z,8Z,10E,14Z)-OH(12S)); PA(22:5(7Z,10Z,13Z,16Z,19Z)/20:4(5Z,8Z,11Z,13E)+=O(15)); PA(22:5(7Z,10Z,13Z,16Z,19Z)/20:4(5Z,8Z,11Z,13E)-OH(15S)); PA(22:5(7Z,10Z,13Z,16Z,19Z)/20:4(5Z,8Z,11Z,14Z)); PA(22:5(7Z,10Z,13Z,16Z,19Z)/20:4(5Z,8Z,11Z,14Z)-OH(16R)); PA(22:5(7Z,10Z,13Z,16Z,19Z)/20:4(5Z,8Z,11Z,14Z)-OH(17)); PA(22:5(7Z,10Z,13Z,16Z,19Z)/20:4(5Z,8Z,11Z,14Z)-OH(18R)); PA(22:5(7Z,10Z,13Z,16Z,19Z)/20:4(5Z,8Z,11Z,14Z)-OH(19S)); PA(22:5(7Z,10Z,13Z,16Z,19Z)/20:4(5Z,8Z,11Z,14Z)-OH(20)); PA(22:5(7Z,10Z,13Z,16Z,19Z)/20:4(6E,8Z,11Z,13E)-2OH(5S,15S)); PA(22:5(7Z,10Z,13Z,16Z,19Z)/20:4(6E,8Z,11Z,14Z)+=O(5)); PA(22:5(7Z,10Z,13Z,16Z,19Z)/20:4(6E,8Z,11Z,14Z)-OH(5S)); PA(22:5(7Z,10Z,13Z,16Z,19Z)/20:4(6Z,8E,10E,14Z)-2OH(5S,12R)); PA(22:5(7Z,10Z,13Z,16Z,19Z)/20:4(7E,9E,11Z,13E)-3OH(5S,6R,15S)); PA(22:5(7Z,10Z,13Z,16Z,19Z)/20:4(8Z,11Z,14Z,17Z)); PA(22:5(7Z,10Z,13Z,16Z,19Z)/20:4(8Z,11Z,14Z,17Z)-2OH(5S,6R)); PA(22:5(7Z,10Z,13Z,16Z,19Z)/20:5(5Z,8Z,10E,14Z,17Z)-OH(12)); PA(22:5(7Z,10Z,13Z,16Z,19Z)/20:5(5Z,8Z,11Z,14Z,16E)-OH(18)); PA(22:5(7Z,10Z,13Z,16Z,19Z)/20:5(5Z,8Z,11Z,14Z,16E)-OH(18R)); PA(22:5(7Z,10Z,13Z,16Z,19Z)/20:5(5Z,8Z,11Z,14Z,17Z)); PA(22:5(7Z,10Z,13Z,16Z,19Z)/20:5(6E,8Z,11Z,14Z,17Z)-OH(5)); PA(22:5(7Z,10Z,13Z,16Z,19Z)/20:5(7Z,9Z,11E,13E,17Z)-3OH(5,6,15)); PA(22:5(7Z,10Z,13Z,16Z,19Z)/22:0); PA(22:5(7Z,10Z,13Z,16Z,19Z)/22:1(13Z)); PA(22:5(7Z,10Z,13Z,16Z,19Z)/22:2(13Z,16Z)); PA(22:5(7Z,10Z,13Z,16Z,19Z)/22:4(7Z,10Z,13Z,16Z)); PA(22:5(7Z,10Z,13Z,16Z,19Z)/22:5(4Z,7Z,10Z,13Z,16Z)); PA(22:5(7Z,10Z,13Z,16Z,19Z)/22:5(4Z,7Z,10Z,13Z,19Z)-O(16,17)); PA(22:5(7Z,10Z,13Z,16Z,19Z)/22:5(7Z,10Z,13Z,16Z,19Z)); PA(22:5(7Z,10Z,13Z,16Z,19Z)/22:6(4Z,7Z,10Z,12E,16Z,19Z)-OH(14)); PA(22:5(7Z,10Z,13Z,16Z,19Z)/22:6(4Z,7Z,10Z,13E,15E,19Z)-OH(17)); PA(22:5(7Z,10Z,13Z,16Z,19Z)/22:6(4Z,7Z,10Z,13Z,16Z,19Z)); PA(22:5(7Z,10Z,13Z,16Z,19Z)/22:6(4Z,7Z,11E,13Z,15E,19Z)-2OH(10S,17)); PA(22:5(7Z,10Z,13Z,16Z,19Z)/22:6(4Z,8Z,10Z,13Z,16Z,19Z)-OH(7)); PA(22:5(7Z,10Z,13Z,16Z,19Z)/22:6(5Z,7Z,10Z,13Z,16Z,19Z)-OH(4)); PA(22:5(7Z,10Z,13Z,16Z,19Z)/22:6(5Z,8E,10Z,13Z,15E,19Z)-2OH(7S, 17S)); PA(22:5(7Z,10Z,13Z,16Z,19Z)/24:0); PA(22:5(7Z,10Z,13Z,16Z,19Z)/24:1(15Z)); PA(22:5(7Z,10Z,13Z,16Z,19Z)/5-iso PGF2VI); PA(22:5(7Z,10Z,13Z,16Z,19Z)/6 keto-PGF1alpha); PA(22:5(7Z,10Z,13Z,16Z,19Z)/LTE4); PA(22:5(7Z,10Z,13Z,16Z,19Z)/PGD1); PA(22:5(7Z,10Z,13Z,16Z,19Z)/PGD2); PA(22:5(7Z,10Z,13Z,16Z,19Z)/PGE1); PA(22:5(7Z,10Z,13Z,16Z,19Z)/PGE2); PA(22:5(7Z,10Z,13Z,16Z,19Z)/PGF1alpha); PA(22:5(7Z,10Z,13Z,16Z,19Z)/PGF2alpha); PA(22:5(7Z,10Z,13Z,16Z,19Z)/PGJ2); PA(22:5(7Z,10Z,13Z,16Z,19Z)/TXB2); PA(22:6(4Z,7Z,10Z,12E,16Z,19Z)-OH(14)/10:0); PA(22:6(4Z,7Z,10Z,12E,16Z,19Z)-OH(14)/12:0); PA(22:6(4Z,7Z,10Z,12E,16Z,19Z)-OH(14)/13:0); PA(22:6(4Z,7Z,10Z,12E,16Z,19Z)-OH(14)/14:0); PA(22:6(4Z,7Z,10Z,12E,16Z,19Z)-OH(14)/14:1(9Z)); PA(22:6(4Z,7Z,10Z,12E,16Z,19Z)-OH(14)/15:0); PA(22:6(4Z,7Z,10Z,12E,16Z,19Z)-OH(14)/16:0); PA(22:6(4Z,7Z,10Z,12E,16Z,19Z)-OH(14)/16:1(9Z)); PA(22:6(4Z,7Z,10Z,12E,16Z,19Z)-OH(14)/17:0); PA(22:6(4Z,7Z,10Z,12E,16Z,19Z)-OH(14)/18:0); PA(22:6(4Z,7Z,10Z,12E,16Z,19Z)-OH(14)/18:1(11Z)); PA(22:6(4Z,7Z,10Z,12E,16Z,19Z)-OH(14)/18:1(9Z)); PA(22:6(4Z,7Z,10Z,12E,16Z,19Z)-OH(14)/18:2(9Z,11Z)); PA(22:6(4Z,7Z,10Z,12E,16Z,19Z)-OH(14)/18:2(9Z,12Z)); PA(22:6(4Z,7Z,10Z,12E,16Z,19Z)-OH(14)/18:3(6Z,9Z,12Z)); PA(22:6(4Z,7Z,10Z,12E,16Z,19Z)-OH(14)/18:3(9Z,12Z,15Z)); PA(22:6(4Z,7Z,10Z,12E,16Z,19Z)-OH(14)/18:4(6Z,9Z,12Z,15Z)); PA(22:6(4Z,7Z,10Z,12E,16Z,19Z)-OH(14)/19:0); PA(22:6(4Z,7Z,10Z,12E,16Z,19Z)-OH(14)/19:2(10Z,13Z)); PA(22:6(4Z,7Z,10Z,12E,16Z,19Z)-OH(14)/20:0); PA(22:6(4Z,7Z,10Z,12E,16Z,19Z)-OH(14)/20:1(11Z)); PA(22:6(4Z,7Z,10Z,12E,16Z,19Z)-OH(14)/20:3(5Z,8Z,11Z)); PA(22:6(4Z,7Z,10Z,12E,16Z,19Z)-OH(14)/20:3(8Z,11Z,14Z)); PA(22:6(4Z,7Z,10Z,12E,16Z,19Z)-OH(14)/20:4(5Z,8Z,11Z,14Z)); PA(22:6(4Z,7Z,10Z,12E,16Z,19Z)-OH(14)/20:4(8Z,11Z,14Z,17Z)); PA(22:6(4Z,7Z,10Z,12E,16Z,19Z)-OH(14)/20:5(5Z,8Z,11Z,14Z,17Z)); PA(22:6(4Z,7Z,10Z,12E,16Z,19Z)-OH(14)/21:0); PA(22:6(4Z,7Z,10Z,12E,16Z,19Z)-OH(14)/22:0); PA(22:6(4Z,7Z,10Z,12E,16Z,19Z)-OH(14)/22:1(13Z)); PA(22:6(4Z,7Z,10Z,12E,16Z,19Z)-OH(14)/22:2(13Z,16Z)); PA(22:6(4Z,7Z,10Z,12E,16Z,19Z)-OH(14)/22:4(7Z,10Z,13Z,16Z)); PA(22:6(4Z,7Z,10Z,12E,16Z,19Z)-OH(14)/22:5(4Z,7Z,10Z,13Z,16Z)); PA(22:6(4Z,7Z,10Z,12E,16Z,19Z)-OH(14)/22:5(7Z,10Z,13Z,16Z,19Z)); PA(22:6(4Z,7Z,10Z,12E,16Z,19Z)-OH(14)/22:6(4Z,7Z,10Z,13Z,16Z,19Z)); PA(22:6(4Z,7Z,10Z,12E,16Z,19Z)-OH(14)/24:0); PA(22:6(4Z,7Z,10Z,12E,16Z,19Z)-OH(14)/24:1(15Z)); PA(22:6(4Z,7Z,10Z,12E,16Z,19Z)-OH(14)/2:0); PA(22:6(4Z,7Z,10Z,12E,16Z,19Z)-OH(14)/8:0); PA(22:6(4Z,7Z,10Z,12E,16Z,19Z)-OH(14)/a-13:0); PA(22:6(4Z,7Z,10Z,12E,16Z,19Z)-OH(14)/a-15:0); PA(22:6(4Z,7Z,10Z,12E,16Z,19Z)-OH(14)/a-17:0); PA(22:6(4Z,7Z,10Z,12E,16Z,19Z)-OH(14)/a-21:0); PA(22:6(4Z,7Z,10Z,12E,16Z,19Z)-OH(14)/a-25:0); PA(22:6(4Z,7Z,10Z,12E,16Z,19Z)-OH(14)/i-12:0); PA(22:6(4Z,7Z,10Z,12E,16Z,19Z)-OH(14)/i-13:0); PA(22:6(4Z,7Z,10Z,12E,16Z,19Z)-OH(14)/i-14:0); PA(22:6(4Z,7Z,10Z,12E,16Z,19Z)-OH(14)/i-15:0); PA(22:6(4Z,7Z,10Z,12E,16Z,19Z)-OH(14)/i-16:0); PA(22:6(4Z,7Z,10Z,12E,16Z,19Z)-OH(14)/i-17:0); PA(22:6(4Z,7Z,10Z,12E,16Z,19Z)-OH(14)/i-18:0); PA(22:6(4Z,7Z,10Z,12E,16Z,19Z)-OH(14)/i-19:0); PA(22:6(4Z,7Z,10Z,12E,16Z,19Z)-OH(14)/i-20:0); PA(22:6(4Z,7Z,10Z,12E,16Z,19Z)-OH(14)/i-21:0); PA(22:6(4Z,7Z,10Z,12E,16Z,19Z)-OH(14)/i-22:0); PA(22:6(4Z,7Z,10Z,12E,16Z,19Z)-OH(14)/i-24:0); PA(22:6(4Z,7Z,10Z,12E,16Z,19Z)-OH(14)/P-16:0); PA(22:6(4Z,7Z,10Z,13E,15E,19Z)-OH(17)/10:0); PA(22:6(4Z,7Z,10Z,13E,15E,19Z)-OH(17)/12:0); PA(22:6(4Z,7Z,10Z,13E,15E,19Z)-OH(17)/13:0); PA(22:6(4Z,7Z,10Z,13E,15E,19Z)-OH(17)/14:0); PA(22:6(4Z,7Z,10Z,13E,15E,19Z)-OH(17)/14:1(9Z)); PA(22:6(4Z,7Z,10Z,13E,15E,19Z)-OH(17)/15:0); PA(22:6(4Z,7Z,10Z,13E,15E,19Z)-OH(17)/16:0); PA(22:6(4Z,7Z,10Z,13E,15E,19Z)-OH(17)/16:1(9Z)); PA(22:6(4Z,7Z,10Z,13E,15E,19Z)-OH(17)/17:0); PA(22:6(4Z,7Z,10Z,13E,15E,19Z)-OH(17)/18:0); PA(22:6(4Z,7Z,10Z,13E,15E,19Z)-OH(17)/18:1(11Z)); PA(22:6(4Z,7Z,10Z,13E,15E,19Z)-OH(17)/18:1(9Z)); PA(22:6(4Z,7Z,10Z,13E,15E,19Z)-OH(17)/18:2(9Z,11Z)); PA(22:6(4Z,7Z,10Z,13E,15E,19Z)-OH(17)/18:2(9Z,12Z)); PA(22:6(4Z,7Z,10Z,13E,15E,19Z)-OH(17)/18:3(6Z,9Z,12Z)); PA(22:6(4Z,7Z,10Z,13E,15E,19Z)-OH(17)/18:3(9Z,12Z,15Z)); PA(22:6(4Z,7Z,10Z,13E,15E,19Z)-OH(17)/18:4(6Z,9Z,12Z,15Z)); PA(22:6(4Z,7Z,10Z,13E,15E,19Z)-OH(17)/19:0); PA(22:6(4Z,7Z,10Z,13E,15E,19Z)-OH(17)/19:2(10Z,13Z)); PA(22:6(4Z,7Z,10Z,13E,15E,19Z)-OH(17)/20:0); PA(22:6(4Z,7Z,10Z,13E,15E,19Z)-OH(17)/20:1(11Z)); PA(22:6(4Z,7Z,10Z,13E,15E,19Z)-OH(17)/20:2(11Z,14Z)); PA(22:6(4Z,7Z,10Z,13E,15E,19Z)-OH(17)/20:3(5Z,8Z,11Z)); PA(22:6(4Z,7Z,10Z,13E,15E,19Z)-OH(17)/20:3(8Z,11Z,14Z)); PA(22:6(4Z,7Z,10Z,13E,15E,19Z)-OH(17)/20:4(5Z,8Z,11Z,14Z)); PA(22:6(4Z,7Z,10Z,13E,15E,19Z)-OH(17)/20:4(8Z,11Z,14Z,17Z)); PA(22:6(4Z,7Z,10Z,13E,15E,19Z)-OH(17)/20:5(5Z,8Z,11Z,14Z,17Z)); PA(22:6(4Z,7Z,10Z,13E,15E,19Z)-OH(17)/21:0); PA(22:6(4Z,7Z,10Z,13E,15E,19Z)-OH(17)/22:0); PA(22:6(4Z,7Z,10Z,13E,15E,19Z)-OH(17)/22:1(13Z)); PA(22:6(4Z,7Z,10Z,13E,15E,19Z)-OH(17)/22:2(13Z,16Z)); PA(22:6(4Z,7Z,10Z,13E,15E,19Z)-OH(17)/22:4(7Z,10Z,13Z,16Z)); PA(22:6(4Z,7Z,10Z,13E,15E,19Z)-OH(17)/22:5(4Z,7Z,10Z,13Z,16Z)); PA(22:6(4Z,7Z,10Z,13E,15E,19Z)-OH(17)/22:5(7Z,10Z,13Z,16Z,19Z)); PA(22:6(4Z,7Z,10Z,13E,15E,19Z)-OH(17)/22:6(4Z,7Z,10Z,13Z,16Z,19Z)); PA(22:6(4Z,7Z,10Z,13E,15E,19Z)-OH(17)/24:0); PA(22:6(4Z,7Z,10Z,13E,15E,19Z)-OH(17)/24:1(15Z)); PA(22:6(4Z,7Z,10Z,13E,15E,19Z)-OH(17)/2:0); PA(22:6(4Z,7Z,10Z,13E,15E,19Z)-OH(17)/8:0); PA(22:6(4Z,7Z,10Z,13E,15E,19Z)-OH(17)/a-13:0); PA(22:6(4Z,7Z,10Z,13E,15E,19Z)-OH(17)/a-15:0); PA(22:6(4Z,7Z,10Z,13E,15E,19Z)-OH(17)/a-17:0); PA(22:6(4Z,7Z,10Z,13E,15E,19Z)-OH(17)/a-21:0); PA(22:6(4Z,7Z,10Z,13E,15E,19Z)-OH(17)/a-25:0); PA(22:6(4Z,7Z,10Z,13E,15E,19Z)-OH(17)/i-12:0); PA(22:6(4Z,7Z,10Z,13E,15E,19Z)-OH(17)/i-13:0); PA(22:6(4Z,7Z,10Z,13E,15E,19Z)-OH(17)/i-14:0); PA(22:6(4Z,7Z,10Z,13E,15E,19Z)-OH(17)/i-15:0); PA(22:6(4Z,7Z,10Z,13E,15E,19Z)-OH(17)/i-16:0); PA(22:6(4Z,7Z,10Z,13E,15E,19Z)-OH(17)/i-17:0); PA(22:6(4Z,7Z,10Z,13E,15E,19Z)-OH(17)/i-18:0); PA(22:6(4Z,7Z,10Z,13E,15E,19Z)-OH(17)/i-19:0); PA(22:6(4Z,7Z,10Z,13E,15E,19Z)-OH(17)/i-20:0); PA(22:6(4Z,7Z,10Z,13E,15E,19Z)-OH(17)/i-21:0); PA(22:6(4Z,7Z,10Z,13E,15E,19Z)-OH(17)/i-22:0); PA(22:6(4Z,7Z,10Z,13E,15E,19Z)-OH(17)/i-24:0); PA(22:6(4Z,7Z,10Z,13E,15E,19Z)-OH(17)/P-16:0); PA(22:6(4Z,7Z,10Z,13Z,16Z,19Z)/14:0); PA(22:6(4Z,7Z,10Z,13Z,16Z,19Z)/14:1(9Z)); PA(22:6(4Z,7Z,10Z,13Z,16Z,19Z)/15:0); PA(22:6(4Z,7Z,10Z,13Z,16Z,19Z)/16:0); PA(22:6(4Z,7Z,10Z,13Z,16Z,19Z)/16:1(9Z)); PA(22:6(4Z,7Z,10Z,13Z,16Z,19Z)/18:0); PA(22:6(4Z,7Z,10Z,13Z,16Z,19Z)/18:1(11Z)); PA(22:6(4Z,7Z,10Z,13Z,16Z,19Z)/18:1(12Z)-2OH(9,10)); PA(22:6(4Z,7Z,10Z,13Z,16Z,19Z)/18:1(12Z)-O(9S,10R)); PA(22:6(4Z,7Z,10Z,13Z,16Z,19Z)/18:1(9Z)); PA(22:6(4Z,7Z,10Z,13Z,16Z,19Z)/18:1(9Z)-O(12,13)); PA(22:6(4Z,7Z,10Z,13Z,16Z,19Z)/18:2(10E,12Z)+=O(9)); PA(22:6(4Z,7Z,10Z,13Z,16Z,19Z)/18:2(9Z,11E)+=O(13)); PA(22:6(4Z,7Z,10Z,13Z,16Z,19Z)/18:2(9Z,12Z)); PA(22:6(4Z,7Z,10Z,13Z,16Z,19Z)/18:3(10,12,15)-OH(9)); PA(22:6(4Z,7Z,10Z,13Z,16Z,19Z)/18:3(6Z,9Z,12Z)); PA(22:6(4Z,7Z,10Z,13Z,16Z,19Z)/18:3(9,11,15)-OH(13)); PA(22:6(4Z,7Z,10Z,13Z,16Z,19Z)/18:3(9Z,12Z,15Z)); PA(22:6(4Z,7Z,10Z,13Z,16Z,19Z)/18:4(6Z,9Z,12Z,15Z)); PA(22:6(4Z,7Z,10Z,13Z,16Z,19Z)/20:0); PA(22:6(4Z,7Z,10Z,13Z,16Z,19Z)/20:1(11Z)); PA(22:6(4Z,7Z,10Z,13Z,16Z,19Z)/20:2(11Z,14Z)); PA(22:6(4Z,7Z,10Z,13Z,16Z,19Z)/20:3(5Z,11Z,14Z)-O(8,9)); PA(22:6(4Z,7Z,10Z,13Z,16Z,19Z)/20:3(5Z,8Z,11Z)); PA(22:6(4Z,7Z,10Z,13Z,16Z,19Z)/20:3(5Z,8Z,11Z)-O(14R,15S)); PA(22:6(4Z,7Z,10Z,13Z,16Z,19Z)/20:3(5Z,8Z,14Z)-O(11S,12R)); PA(22:6(4Z,7Z,10Z,13Z,16Z,19Z)/20:3(6,8,11)-OH(5)); PA(22:6(4Z,7Z,10Z,13Z,16Z,19Z)/20:3(8Z,11Z,14Z)); PA(22:6(4Z,7Z,10Z,13Z,16Z,19Z)/20:3(8Z,11Z,14Z)-2OH(5,6)); PA(22:6(4Z,7Z,10Z,13Z,16Z,19Z)/20:3(8Z,11Z,14Z)-O(5,6)); PA(22:6(4Z,7Z,10Z,13Z,16Z,19Z)/20:4(5E,8Z,12Z,14Z)-OH(11R)); PA(22:6(4Z,7Z,10Z,13Z,16Z,19Z)/20:4(5Z,7E,11Z,14Z)-OH(9)); PA(22:6(4Z,7Z,10Z,13Z,16Z,19Z)/20:4(5Z,8Z,10E,14Z)-OH(12S)); PA(22:6(4Z,7Z,10Z,13Z,16Z,19Z)/20:4(5Z,8Z,11Z,13E)+=O(15)); PA(22:6(4Z,7Z,10Z,13Z,16Z,19Z)/20:4(5Z,8Z,11Z,13E)-OH(15S)); PA(22:6(4Z,7Z,10Z,13Z,16Z,19Z)/20:4(5Z,8Z,11Z,14Z)); PA(22:6(4Z,7Z,10Z,13Z,16Z,19Z)/20:4(5Z,8Z,11Z,14Z)-OH(16R)); PA(22:6(4Z,7Z,10Z,13Z,16Z,19Z)/20:4(5Z,8Z,11Z,14Z)-OH(17)); PA(22:6(4Z,7Z,10Z,13Z,16Z,19Z)/20:4(5Z,8Z,11Z,14Z)-OH(18R)); PA(22:6(4Z,7Z,10Z,13Z,16Z,19Z)/20:4(5Z,8Z,11Z,14Z)-OH(19S)); PA(22:6(4Z,7Z,10Z,13Z,16Z,19Z)/20:4(5Z,8Z,11Z,14Z)-OH(20)); PA(22:6(4Z,7Z,10Z,13Z,16Z,19Z)/20:4(6E,8Z,11Z,13E)-2OH(5S,15S)); PA(22:6(4Z,7Z,10Z,13Z,16Z,19Z)/20:4(6E,8Z,11Z,14Z)+=O(5)); PA(22:6(4Z,7Z,10Z,13Z,16Z,19Z)/20:4(6E,8Z,11Z,14Z)-OH(5S)); PA(22:6(4Z,7Z,10Z,13Z,16Z,19Z)/20:4(6Z,8E,10E,14Z)-2OH(5S,12R)); PA(22:6(4Z,7Z,10Z,13Z,16Z,19Z)/20:4(7E,9E,11Z,13E)-3OH(5S,6R,15S)); PA(22:6(4Z,7Z,10Z,13Z,16Z,19Z)/20:4(8Z,11Z,14Z,17Z)); PA(22:6(4Z,7Z,10Z,13Z,16Z,19Z)/20:4(8Z,11Z,14Z,17Z)-2OH(5S,6R)); PA(22:6(4Z,7Z,10Z,13Z,16Z,19Z)/20:5(5Z,8Z,10E,14Z,17Z)-OH(12)); PA(22:6(4Z,7Z,10Z,13Z,16Z,19Z)/20:5(5Z,8Z,11Z,14Z,16E)-OH(18)); PA(22:6(4Z,7Z,10Z,13Z,16Z,19Z)/20:5(5Z,8Z,11Z,14Z,16E)-OH(18R)); PA(22:6(4Z,7Z,10Z,13Z,16Z,19Z)/20:5(5Z,8Z,11Z,14Z,17Z)); PA(22:6(4Z,7Z,10Z,13Z,16Z,19Z)/20:5(6E,8Z,11Z,14Z,17Z)-OH(5))